aerobic respiration I (cytochrome c) in an organism or community that the file does not name
Subsystem of Core_model_1_0_0_alpha (Subasree514/Flux_Simulations), a genome-scale metabolic model of an organism or community that the file does not name. It holds 4 reactions.

- 2 Cytochromes C Oxidized [mitochondrion innermembrane interacting with inter membrane space] + 2 H+ [mitochondrion] + UBIQUINOL [mitochondrion innermembrane interacting with inter membrane space] => 2 Cytochromes C Reduced [mitochondrion innermembrane interacting with inter membrane space] + 4 H+ [cytoplasm] + UBIQUINONE [mitochondrion innermembrane interacting with inter membrane space]. 1.10.2.2-RXN:Ubiquinol--cytochrome c reductase, no gene assigned.
- 4 Cytochromes C Reduced [mitochondrion innermembrane interacting with inter membrane space] + OXYGEN-MOLECULE [mitochondrion] + 8 H+ [mitochondrion] => 4 Cytochromes C Oxidized [mitochondrion innermembrane interacting with inter membrane space] + 4 H+ [cytoplasm] + 2 H2O [mitochondrion]. CYTOCHROME-C-OXIDASE-RXN:Cytochrome-c oxidase (EC 1.9.3.1), no gene assigned.
- 2 Cytochromes C Oxidized [mitochondrion innermembrane interacting with cristal space] + 2 H+ [mitochondrion] + UBIQUINOL [mitochondrion innermembrane interacting with cristal space] => 2 Cytochromes C Reduced [mitochondrion innermembrane interacting with cristal space] + 4 H+ [mitochondrial intermembrane space] + UBIQUINONE [mitochondrion innermembrane interacting with cristal space]. 1.10.2.2-RXN:Ubiquinol--cytochrome c reductase, no gene assigned.
- 4 Cytochromes C Reduced [mitochondrion innermembrane interacting with cristal space] + OXYGEN-MOLECULE [mitochondrion] + 8 H+ [mitochondrion] => 4 Cytochromes C Oxidized [mitochondrion innermembrane interacting with cristal space] + 4 H+ [mitochondrial intermembrane space] + 2 H2O [mitochondrion]. CYTOCHROME-C-OXIDASE-RXN:Cytochrome-c oxidase (EC 1.9.3.1), no gene assigned.